Beta-alanine metabolism in Bifidobacterium dentium JCM 1195 DSM 20436
Subsystem of AGORA2 Bifidobacterium dentium JCM 1195 DSM 20436, a genome-scale metabolic model of Bifidobacterium dentium JCM 1195 DSM 20436, version 2.01. It holds 3 reactions and 1 gene.

1. Aminobutyraldehyde Dehydrogenase, EC 1.2.1.-, 1.2.1.19, 1.2.1.3
   4-Aminobutanal + H2O + NAD+ → 4-Aminobutanoate + 2 H+ + NADH  (cytosol)
   Genes: BBDE_RS10160

2. 4-Aminobutyraldehyde:nad[c]+ oxidoreductase, EC 1.2.1.3
   4-Aminobutanal + H2O + NADP+ ⇌ 4-Aminobutanoate + 2 H+ + NADPH  (cytosol)
   Genes: BBDE_RS10160

3. Beta-Aminopropion Aldehyde:NAD+ Oxidoreductase
   beta-Aminopropion aldehyde + H2O + NAD+ → beta-alanine + 2 H+ + NADH  (cytosol)
   Genes: BBDE_RS10160